A KEGG organism pathway
Organism: Klebsiella pneumoniae PMK1 (Prokaryotes > Bacteria > Enterobacteria > Klebsiella)
Projected from a reference pathway through KEGG orthologs, so not all of it need apply to this organism.

## Reactions
- L-Tyrosine => L-Tyrosyl-tRNA(Tyr). ATP + L-Tyrosine + tRNA(Tyr) <=> AMP + Diphosphate + L-Tyrosyl-tRNA(Tyr) (R02918, EC 6.1.1.1). Catalysed by tyrosyl-tRNA synthetase: tyrS (PMK1_04317).
- L-Alanine => L-Alanyl-tRNA. ATP + L-Alanine + tRNA(Ala) <=> AMP + Diphosphate + L-Alanyl-tRNA (R03038, EC 6.1.1.7). Catalysed by alanyl-tRNA synthetase: alaS (PMK1_00505).
- L-Arginine => L-Arginyl-tRNA(Arg). ATP + L-Arginine + tRNA(Arg) <=> AMP + Diphosphate + L-Arginyl-tRNA(Arg) (R03646, EC 6.1.1.19). Catalysed by arginyl-tRNA synthetase: argS (PMK1_04750).
- L-Asparagine => L-Asparaginyl-tRNA(Asn). ATP + L-Asparagine + tRNA(Asn) <=> AMP + Diphosphate + L-Asparaginyl-tRNA(Asn) (R03648, EC 6.1.1.22). Catalysed by asparaginyl-tRNA synthetase: asnS (PMK1_03294).
- L-Cysteine => L-Cysteinyl-tRNA(Cys). ATP + L-Cysteine + tRNA(Cys) <=> AMP + Diphosphate + L-Cysteinyl-tRNA(Cys) (R03650, EC 6.1.1.16). Catalysed by cysteinyl-tRNA synthetase: cysS_1 (PMK1_02812), cysS_2 (PMK1_04840).
- L-Glutamine => Glutaminyl-tRNA. ATP + L-Glutamine + tRNA(Gln) <=> AMP + Diphosphate + Glutaminyl-tRNA (R03652, EC 6.1.1.18). Catalysed by glutaminyl-tRNA synthetase: glnS (PMK1_03035).
- Glycine => Glycyl-tRNA(Gly). ATP + Glycine + tRNA(Gly) <=> AMP + Diphosphate + Glycyl-tRNA(Gly) (R03654, EC 6.1.1.14). Catalysed by glycyl-tRNA synthetase alpha chain: glyQ (PMK1_01425); glycyl-tRNA synthetase beta chain: glyS (PMK1_01424).
- L-Histidine => L-Histidyl-tRNA(His). ATP + L-Histidine + tRNA(His) <=> AMP + Diphosphate + L-Histidyl-tRNA(His) (R03655, EC 6.1.1.21). Catalysed by histidyl-tRNA synthetase: hisS (PMK1_00342).
- L-Isoleucine => L-Isoleucyl-tRNA(Ile). ATP + L-Isoleucine + tRNA(Ile) <=> AMP + Diphosphate + L-Isoleucyl-tRNA(Ile) (R03656, EC 6.1.1.5). Catalysed by isoleucyl-tRNA synthetase: ileS (PMK1_02339).
- L-Leucine => L-Leucyl-tRNA. ATP + L-Leucine + tRNA(Leu) <=> AMP + Diphosphate + L-Leucyl-tRNA (R03657, EC 6.1.1.4). Catalysed by leucyl-tRNA synthetase: leuS (PMK1_03008).
- L-Lysine => L-Lysyl-tRNA. ATP + L-Lysine + tRNA(Lys) <=> AMP + Diphosphate + L-Lysyl-tRNA (R03658, EC 6.1.1.6). Catalysed by lysyl-tRNA synthetase, class II: lysS (PMK1_00806), lysU (PMK1_02828).
- L-Methionine => L-Methionyl-tRNA. ATP + L-Methionine + tRNA(Met) <=> AMP + Diphosphate + L-Methionyl-tRNA (R03659, EC 6.1.1.10). Catalysed by methionyl-tRNA synthetase: metG (PMK1_00047).
- L-Methionyl-tRNA + 10-Formyltetrahydrofolate <=> Tetrahydrofolate + N-Formylmethionyl-tRNA (R03940, EC 2.1.2.9). Catalysed by methionyl-tRNA formyltransferase: fmt (PMK1_01192).
- L-Phenylalanine => L-Phenylalanyl-tRNA(Phe). ATP + L-Phenylalanine + tRNA(Phe) <=> AMP + Diphosphate + L-Phenylalanyl-tRNA(Phe) (R03660, EC 6.1.1.20). Catalysed by phenylalanyl-tRNA synthetase alpha chain: pheS (PMK1_04543); phenylalanyl-tRNA synthetase beta chain: pheT (PMK1_04542).
- L-Proline => L-Prolyl-tRNA(Pro). ATP + L-Proline + tRNA(Pro) <=> AMP + Diphosphate + L-Prolyl-tRNA(Pro) (R03661, EC 6.1.1.15). Catalysed by prolyl-tRNA synthetase: proS (PMK1_02516).
- L-Serine => L-Seryl-tRNA(Ser). ATP + L-Serine + tRNA(Ser) <=> AMP + Diphosphate + L-Seryl-tRNA(Ser) (R03662, EC 6.1.1.11). Catalysed by seryl-tRNA synthetase: serS (PMK1_03261).
- L-Threonine => L-Threonyl-tRNA(Thr). ATP + L-Threonine + tRNA(Thr) <=> AMP + Diphosphate + L-Threonyl-tRNA(Thr) (R03663, EC 6.1.1.3). Catalysed by threonyl-tRNA synthetase: thrS_1 (PMK1_04547), thrS_2 (PMK1_04825).
- L-Tryptophan => L-Tryptophanyl-tRNA(Trp). ATP + L-Tryptophan + tRNA(Trp) <=> AMP + Diphosphate + L-Tryptophanyl-tRNA(Trp) (R03664, EC 6.1.1.2). Catalysed by tryptophanyl-tRNA synthetase: trpS (PMK1_01260), trpS2 (PMK1_02206).
- L-Valine => L-Valyl-tRNA(Val). ATP + L-Valine + tRNA(Val) <=> AMP + Diphosphate + L-Valyl-tRNA(Val) (R03665, EC 6.1.1.9). Catalysed by valyl-tRNA synthetase: valS (PMK1_02131).
- L-Aspartate => L-Aspartyl-tRNA(Asp). tRNA(Asp) + L-Aspartate + ATP <=> L-Aspartyl-tRNA(Asp) + Diphosphate + AMP (R05577, EC 6.1.1.12). Catalysed by aspartyl-tRNA synthetase: aspS (PMK1_04742).
- L-Glutamate => L-Glutamyl-tRNA(Glu). tRNA(Glu) + L-Glutamate + ATP <=> L-Glutamyl-tRNA(Glu) + Diphosphate + AMP (R05578, EC 6.1.1.17). Catalysed by glutamyl-tRNA synthetase: gltX (PMK1_00247).
- L-Serine => L-Seryl-tRNA(Sec). ATP + L-Serine + tRNA(Sec) <=> AMP + Diphosphate + L-Seryl-tRNA(Sec) (R08218, EC 6.1.1.11). Catalysed by seryl-tRNA synthetase: serS.
- L-Seryl-tRNA(Sec) => L-Selenocysteinyl-tRNA(Sec). L-Seryl-tRNA(Sec) + Selenophosphoric acid <=> L-Selenocysteinyl-tRNA(Sec) + Orthophosphate (R08219, EC 2.9.1.1). Catalysed by L-seryl-tRNA(Ser) seleniumtransferase: selA (PMK1_01444), PMK1_02107.

## Other genes on the map
- PMK1_00243: tRNA-Ala [K14218]
- PMK1_00244: tRNA-Ala [K14218]
- PMK1_01748: tRNA-Ala [K14218]
- PMK1_01833: tRNA-Ala [K14218]
- PMK1_02524: tRNA-Ala [K14218]
- PMK1_00226: tRNA-Arg [K14219]
- PMK1_00499: tRNA-Arg [K14219]
- PMK1_00500: tRNA-Arg [K14219]
- PMK1_00501: tRNA-Arg [K14219]
- PMK1_00502: tRNA-Arg [K14219]
- PMK1_01784: tRNA-Arg [K14219]
- PMK1_02815: tRNA-Arg [K14219]
- PMK1_04796: tRNA-Asn [K14220]
- PMK1_04803: tRNA-Asn [K14220]
- PMK1_04811: tRNA-Asn [K14220]
- PMK1_04813: tRNA-Asn [K14220]
- PMK1_01749: tRNA-Asp [K14221]
- PMK1_02525: tRNA-Asp [K14221]
- PMK1_02536: tRNA-Asp [K14221]
- PMK1_04770: tRNA-Cys [K14222]
- PMK1_03022: tRNA-Gln [K14223]
- PMK1_03023: tRNA-Gln [K14223]
- PMK1_03025: tRNA-Gln [K14223]
- PMK1_03026: tRNA-Gln [K14223]
- PMK1_00408: tRNA-Glu [K14224]
- PMK1_01660: tRNA-Glu [K14224]
- PMK1_01873: tRNA-Glu [K14224]
- PMK1_02200: tRNA-Glu [K14224]
- PMK1_00799: tRNA-Gly [K14225]
- PMK1_01839: tRNA-Gly [K14225]
- PMK1_02031: tRNA-Gly [K14225]
- PMK1_02032: tRNA-Gly [K14225]
- PMK1_02033: tRNA-Gly [K14225]
- PMK1_04771: tRNA-Gly [K14225]
- PMK1_01785: tRNA-His [K14226]
- PMK1_01747: tRNA-Ile [K14227]
- PMK1_01832: tRNA-Ile [K14227]
- PMK1_02523: tRNA-Ile [K14227]
- PMK1_01092: tRNA-Leu [K14228]
- PMK1_01786: tRNA-Ser [K14228]
- PMK1_02154: tRNA-Leu [K14228]
- PMK1_02287: tRNA-Ser [K14228]
- PMK1_02288: tRNA-Ser [K14228]
- PMK1_02289: tRNA-Ser [K14228]
- PMK1_03027: tRNA-Leu [K14228]
- PMK1_04769: tRNA-Leu [K14228]
- PMK1_00251: tRNA-Lys [K14229]
- PMK1_03083: tRNA-Lys [K14229]
- PMK1_03085: tRNA-Lys [K14229]
- PMK1_03087: tRNA-Lys [K14229]
- PMK1_03088: tRNA-Lys [K14229]
- PMK1_03089: tRNA-Lys [K14229]
- PMK1_00648: tRNA-Met [K14230]
- PMK1_00649: tRNA-Met [K14230]
- PMK1_00650: tRNA-Met [K14230]
- PMK1_00952: tRNA-Met [K14230]
- PMK1_01087: tRNA-Met [K14230]
- PMK1_03024: tRNA-Met [K14230]
- PMK1_03028: tRNA-Met [K14230]
- PMK1_00873: tRNA-Phe [K14231]
- PMK1_01993: tRNA-Phe [K14231]
- PMK1_00114: tRNA-Pro [K14232]
- PMK1_01403: tRNA-Pro [K14232]
- PMK1_01787: tRNA-Pro [K14232]
- PMK1_00503: tRNA-Ser [K14233]
- PMK1_03334: tRNA-Ser [K14233]
- PMK1_03390: tRNA-Ser [K14233]
- PMK1_03394: tRNA-Ser [K14233]
- PMK1_04794: tRNA-Ser [K14233]
- PMK1_01183: tRNA-Thr [K14234]
- PMK1_01837: tRNA-Thr [K14234]
- PMK1_01840: tRNA-Thr [K14234]
- PMK1_02605: tRNA-Thr [K14234]
- PMK1_01750: tRNA-Trp [K14235]
- PMK1_01838: tRNA-Tyr [K14236]
- PMK1_04574: tRNA-Tyr [K14236]
- PMK1_04575: tRNA-Tyr [K14236]
- PMK1_00248: tRNA-Val [K14237]
- PMK1_00249: tRNA-Val [K14237]
- PMK1_00250: tRNA-Val [K14237]
- PMK1_03084: tRNA-Val [K14237]
- PMK1_03086: tRNA-Val [K14237]
- PMK1_04349: tRNA-Val [K14237]
- PMK1_04350: tRNA-Val [K14237]
- PMK1_04351: tRNA-Val [K14237]
- PMK1_01524: tRNA-Sec [K14238]

Name of this pathway: Aminoacyl-tRNA biosynthesis - Klebsiella pneumoniae PMK1
KEGG pathway kpx00970
Class: Genetic Information Processing > Translation
